Glyoxylate and dicarboxylate metabolism in Sarcina nov ERR2221241
Subsystem of AGORA2 Sarcina nov ERR2221241, a genome-scale metabolic model of Sarcina nov ERR2221241, version 2.01. It holds 4 reactions and 3 genes.

reaction | equation | compartment | EC | gene rule | PMID
Formate Dehydrogenase | Formate + NAD+ → CO2 + NADH | cytosol | 1.2.1.2 | ERR2221241.contigs.RAST.CDS.1100 | -
Glyoxylate Oxidase | glyoxylate + H2O + NAD+ → 2 H+ + NADH + oxalate(2-) | cytosol | - | ERR2221241.contigs.RAST.CDS.925 | -
tartronate semialdehyde reductase irreversible | 2-Hydroxy-3-oxopropanoate + H+ + NADH → D-glycerate + NAD+ | cytosol | - | ERR2221241.contigs.RAST.CDS.748 | -
tartronate semialdehyde reductase, NADP | 2-Hydroxy-3-oxopropanoate + H+ + NADPH ⇌ D-glycerate + NADP+ | cytosol | 1.1.1.60 | ERR2221241.contigs.RAST.CDS.748 | -

Genes: ERR2221241.contigs.RAST.CDS.1100, ERR2221241.contigs.RAST.CDS.925, ERR2221241.contigs.RAST.CDS.748